One subsystem of Path2Models BMID000000142084, a genome-scale metabolic model of Burkholderia sp. KJ006: 43 reactions and 38 genes.
The model assigns no subsystems; reactions are grouped by the KEGG pathway of their KEGG reaction, so a group may be only a fragment of its pathway. Arrows are two-way because the pipeline did not curate directions.

- 2 H2O + 2 biliverdin(2-) <-> dioxygen + 2 bilirubin(2-) in the intracellular. Bilirubin:oxygen oxidoreductase (EC 1.3.3.5), encoded by MYA_2286.
- 2 H(+) + dioxygen + coproporphyrinogen III(4-) <-> 2 CO(2) + 2 H2O + protoporphyrinogen(2-) in the intracellular. Coproporphyrinogen:oxygen oxidoreductase(decarboxylating) (EC 1.3.3.3), encoded by MYA_2090 or MYA_0808 or MYA_0885.
- 2 CO(2) + 2 5'-deoxyadenosine + protoporphyrinogen(2-) + 2 L-methionine zwitterion <-> 2 S-adenosyl-L-methionine + coproporphyrinogen III(4-) in the intracellular. coproporphyrinogen-III:S-adenosyl-L-methionine oxidoreductase(decarboxylating) (EC 1.3.99.22), encoded by MYA_0808 or MYA_0885 or MYA_2090.
- H(+) + 2 S-adenosyl-L-homocysteine + dihydrosirohydrochlorin <-> 2 S-adenosyl-L-methionine + uroporphyrinogen III(8-) in the intracellular. S-adenosyl-L-methionine:uroporphyrin-III C-methyltransferase (EC 2.1.1.107), encoded by MYA_1478 or MYA_2241 or MYA_4170.
- H(+) + S-adenosyl-L-homocysteine + cobalt-factor III <-> S-adenosyl-L-methionine + cobalt-sirohydrochlorin in the intracellular. S-adenosyl-L-methionine:cobalt-factor-II C20-methyltransferase (EC 2.1.1.151), encoded by MYA_1488.
- S-adenosyl-L-homocysteine + cobalt-precorrin 4 <-> S-adenosyl-L-methionine + cobalt-precorrin 3 in the intracellular. R05809 (EC 2.1.1.131), encoded by MYA_1487.
- H(+) + S-adenosyl-L-homocysteine + cobalt-precorrin 5 <-> S-adenosyl-L-methionine + cobalt-precorrin 4 in the intracellular. cobalt-precorrin-4 methyltransferase (EC 2.1.1.133), encoded by MYA_1494.
- H(+) + precorrin-3A(7-) + S-adenosyl-L-homocysteine <-> S-adenosyl-L-methionine + dihydrosirohydrochlorin in the intracellular. S-adenosyl-L-methionine:precorrin-4 C20-methyltransferase (EC 2.1.1.130), encoded by MYA_1488.
- 2 H(+) + precorrin-4(8-) + S-adenosyl-L-homocysteine <-> precorrin-3B(7-) + S-adenosyl-L-methionine in the intracellular. S-adenosyl-L-methionine:precorrin-3B C17-methyltransferase (EC 2.1.1.131), encoded by MYA_1487.
- H(+) + precorrin-5(8-) + S-adenosyl-L-homocysteine <-> precorrin-4(8-) + S-adenosyl-L-methionine in the intracellular. S-adenosyl-L-methionine:precorrin-4 C11 methyltransferase (EC 2.1.1.133), encoded by MYA_1494.
- 2 H(+) + CO(2) + precorrin-8X(7-) + 2 S-adenosyl-L-homocysteine <-> 2 S-adenosyl-L-methionine + precorrin-6B in the intracellular. S-Adenosyl-L-methionine:1-precorrin-6Y C5,15-methyltransferase (C-12-decarboxylating) (EC 2.1.1.132), encoded by MYA_1491.
- 2 H(+) + S-adenosyl-L-homocysteine + cobalt-precorrin-6A <-> S-adenosyl-L-methionine + Cobalt-precorrin 5B in the intracellular. S-adenosyl-L-methionine:cobalt-precorrin-5B (C1)-methyltransferase (EC 2.1.1.195), encoded by MYA_1492.
- H(+) + acetaldehyde + Cobalt-precorrin 5B <-> 2 H(+) + H2O + cobalt-precorrin 5 in the intracellular. cobalt-precorrin 5A acylhydrolase (EC 3.7.1.12), encoded by MYA_1477 or MYA_1487.
- H(+) + H(+) + precorrin-6A + NADPH <-> NADP(+) + precorrin-6B in the intracellular. precorrin-6Y:NADP+ oxidoreductase (EC 1.3.1.54), encoded by MYA_1493.
- H(+) + NADPH + L-glutamyl-tRNA(Glu) <-> (S)-4-amino-5-oxopentanoic acid zwitterion + NADP(+) + tRNA(Glu) in the intracellular. L-glutamate-semialdehyde: NADP+ oxidoreductase(L-glutamyl-tRNA(Glu)-forming) (EC 1.2.1.70), encoded by MYA_0426.
- 5-aminolevulinate <-> (S)-4-amino-5-oxopentanoic acid zwitterion in the intracellular. (S)-4-Amino-5-oxopentanoate 4,5-aminomutase (EC 5.4.3.8), encoded by MYA_0849 or MYA_3506.
- H(+) + cobalt-precorrin-6A + NADPH <-> NADP(+) + cobalt-dihydro-precorrin 6 in the intracellular. R05812 (EC 1.3.1.54), encoded by MYA_1493.
- ATP + L-glutamate + tRNA(Glu) <-> diphosphate(3-) + AMP + L-glutamyl-tRNA(Glu) in the intracellular. L-glutamate:tRNA(Glu) ligase (AMP-forming) (EC 6.1.1.17, 6.1.1.24), encoded by MYA_1842.
- H2O + heme b + Farnesyl diphosphate <-> diphosphate(3-) + ferroheme o in the intracellular. protoheme IX farnesyltransferase (EC 2.5.1.-), encoded by MYA_2596.
- ferroheme o <-> heme a in the intracellular. R07412, encoded by MYA_2597.
- H(+) + GTP + adenosylcobinamide phosphate(1-) <-> diphosphate(3-) + adenosylcobinamide-GDP in the intracellular. R05222 (EC 2.7.7.62), encoded by MYA_2218.
- H(+) + GMP(3-) + adenosylcobalamin <-> adenosylcobinamide-GDP + alpha-ribazole in the intracellular. R05223 (EC 2.7.8.26), encoded by MYA_2223.
- alpha-ribazole + phosphate <-> alpha-ribazole 5'-phosphate(2-) + H2O in the intracellular. R04594 (EC 3.1.3.73), encoded by MYA_2222.
- H(+) + alpha-ribazole 5'-phosphate(2-) + nicotinate <-> 5,6-dimethylbenzimidazole + nicotinate beta-D-ribonucleotide in the intracellular. Nicotinate-nucleotide:dimethylbenzimidazole phospho-D-ribosyltransferase (EC 2.4.2.21), encoded by MYA_2224.
- H(+) + cobalt-sirohydrochlorin <-> Co(2+) + sirohydrochlorin in the intracellular. sirohydrochlorin cobalt-lyase (EC 4.99.1.3), encoded by MYA_2240.
- H2O + ATP + Co(2+) + hydrogenobyrinate a,c-diamide <-> 3 H(+) + ADP + phosphate + cob(II)yrinic acid a,c diamide(4-) in the intracellular. hydrogenobyrinic-acid-a,c-diamide:cobalt cobalt-ligase (ADP-forming) (EC 6.6.1.2), encoded by MYA_1482.
- 2 H(+) + 2 ADP + 2 L-glutamate + 2 phosphate + cob(II)yrinic acid a,c diamide(4-) <-> cob(II)yrinate(6-) + 2 H2O + 2 ATP + 2 L-glutamine zwitterion in the intracellular. cobyrinate:L-glutamine amido-ligase (ADP-forming) (EC 6.3.5.11), encoded by MYA_1475.
- cob(II)yrinate(6-) <-> cobalt-precorrin-8X in the intracellular. R05814 (EC 5.4.1.2), encoded by MYA_1489.
- 2 H2O + 2 ATP + 2 L-glutamine zwitterion + hydrogenobyrinate <-> 2 H(+) + 2 ADP + 2 L-glutamate + 2 phosphate + hydrogenobyrinate a,c-diamide in the intracellular. R05224 (EC 6.3.5.9), encoded by MYA_1475.
- 4 H(+) + uroporphyrinogen III(8-) <-> 4 CO(2) + coproporphyrinogen III(4-) in the intracellular. Uroporphyrinogen-III carboxy-lyase (EC 4.1.1.37), encoded by MYA_0108.
- 4 H(+) + uroporphyrinogen I <-> 4 CO(2) + coproporphyrinogen I in the intracellular. Uroporphyrinogen I carboxy-lyase (EC 4.1.1.37), encoded by MYA_0108.
- 2 H(+) + heme b <-> Fe(2+) + Protoporphyrin in the intracellular. protoheme ferro-lyase (protoporphyrin-forming) (EC 4.99.1.1), encoded by MYA_0657.
- H2O + ATP + Mg(2+) + Protoporphyrin <-> 3 H(+) + ADP + phosphate + Mg-protoporphyrin in the intracellular. Magnesium-protoporphyrin IX chelatase (EC 6.6.1.1), encoded by MYA_1483.
- H2O + 4 porphobilinogen(1-) <-> 4 NH4(+) + preuroporphyrinogen(8-) in the intracellular. porphobilinogen:(4-[2-carboxyethyl]-3-[carboxymethyl]pyrrol-2-yl)methyltransferase (hydrolysing) (EC 2.5.1.61, 4.2.1.24, 4.3.1.8), encoded by MYA_2197.
- H(+) + 2 H2O + porphobilinogen(1-) <-> 2 5-aminolevulinate in the intracellular. 5-aminolevulinate hydro-lyase (adding 5-aminolevulinate and cyclizing; porphobilinogen-forming) (EC 4.2.1.24), encoded by MYA_0299.
- H(+) + precorrin-8X(7-) <-> hydrogenobyrinate in the intracellular. Precorrin 8X 11,12-methylmutase (EC 5.4.1.2), encoded by MYA_1489.
- H(+) + ATP + Cob(I)yrinate a,c diamide <-> adenosylcob(III)yrinate a,c-diamide + triphosphate(4-) in the intracellular. ATP:cob(I)yrinic acid-a,c-diamide Cobeta-adenosyltransferase (EC 2.5.1.17), encoded by MYA_0644 or MYA_1476.
- H(+) + cob(I)inamide + ATP <-> triphosphate(4-) + adenosylcobinamide in the intracellular. ATP:cobinamide Cobeta-adenosyltransferase (EC 2.5.1.17), encoded by MYA_0644 or MYA_1476.
- H(+) + ADP + adenosylcobinamide phosphate(1-) <-> ATP + adenosylcobinamide in the intracellular. R05221 (EC 2.7.1.156), encoded by MYA_2218.
- H(+) + GTP + adenosylcobinamide <-> H(+) + GDP(2-) + adenosylcobinamide phosphate(1-) in the intracellular. R06558 (EC 2.7.1.156), encoded by MYA_2218.
- H(+) + ADP + adenosylcobinamide phosphate(1-) + phosphate <-> (R)-1-ammoniopropan-2-yl phosphate(1-) + ATP + adenosylcobyrate in the intracellular. adenosylcobyric acid:(R)-1-aminopropan-2-yl phosphate ligase (EC 6.3.1.10), encoded by MYA_0966 or MYA_2219 or MYA_2220.
- H(+) + adenosylcobinamide + ADP + phosphate <-> (2R)-2-hydroxypropylammonium + ATP + adenosylcobyrate in the intracellular. adenosylcobyric acid:(R)-1-aminopropan-2-ol ligase (ADP-forming) (EC 6.3.1.10), encoded by MYA_0966 or MYA_2219 or MYA_2220.
- H2O + adenosylcobinamide <-> (2R)-2-hydroxypropylammonium + adenosylcobyrate in the intracellular. adenosylcobinamide amidohydrolase (EC 3.5.1.90), encoded by MYA_0966 or MYA_2219 or MYA_2220.

Genes: MYA_0808, MYA_0885, MYA_2090, MYA_2286, MYA_2596, MYA_0657, MYA_1483, MYA_0108, MYA_1478, MYA_2241, MYA_4170, MYA_2197, MYA_0299, MYA_0849, MYA_3506, MYA_0426, MYA_1842, MYA_2240, MYA_1488, MYA_1487, MYA_1494, MYA_1493, MYA_1489, MYA_1475, MYA_1482, MYA_0644, MYA_1476, MYA_2218, MYA_2223, MYA_2222, MYA_2224, MYA_2597, MYA_0966, MYA_2219, MYA_2220, MYA_1491, MYA_1477, MYA_1492

Subsystem: Porphyrin and chlorophyll metabolism